32021.6 (emmamglass/Bacterial_Pathogens_GENRE_Database): Phenylalanine metabolism
Organism: Campylobacter jejuni subsp. doylei
7 reactions and 10 genes.
The model file names no subsystems; reactions are grouped by the subsystem or pathway that their identifiers have in BiGG, VMH, KEGG or MetaCyc, so a group may be only a fragment of its pathway.
Identifiers like cjd:JJD26997_1646 are KEGG genes, often of other species, which seem to stand in for this genome's matching genes.

- L-Glutamate + Phenylpyruvate <=> 2-Oxoglutarate + L-Phenylalanine in the cytosol. Phenylalanine Transaminase (EC 2.6.1.1, 2.6.1.5, 2.6.1.57), encoded by cjd:JJD26997_1646 or cjd:JJD26997_1250.
- 2-Hydroxy-6-ketononatrienedioate + H2O => Oxopent-4-enoate + H+ + Fumarate in the cytosol. 2-hydroxy-6-ketononotrienedioate hydrolase (EC 3.7.1.-, 3.7.1.14), encoded by crx:CRECT_1183.
- 2-Hydroxy-6-oxonona-2,4-diene-1,9-dioate + H2O => Succinate + H+ + Oxopent-4-enoate in the cytosol. 2-Hydroxy-6-Oxonona-2,4-Diene-1,9-Dioate Succinylhydrolase (EC 3.7.1.-, 3.7.1.14), encoded by crx:CRECT_1183.
- 2-Phenylacetamide + H2O + H+ <=> NH3 + PACT in the cytosol. 2-phenylacetamide amidohydrolase (EC 3.5.1.4), encoded by lagg:B0E33_10030 or vei:Veis_0353.
- PACT + ATP + CoA => Phenylacetyl-CoA + PPi + AMP + 2 H+ in the cytosol. Phenylacetate-Coa Ligase (EC 6.2.1.30), encoded by dba:Dbac_1405 or dwd:DSCW_47150.
- Hippurate + H2O <=> Glycine + Benzoate in the cytosol. N-Benzoylglycine amidohydrolase (EC 3.5.1.32), encoded by thd:BHV28_17330 or cjd:JJD26997_0803.
- Pyruvate + Acetaldehyde <=> 4-Hydroxy-2-oxovalerate in the cytosol. 4-Hydroxy-2-Oxopentanoate Pyruvate-Lyase (Acetaldehyde-Forming) (EC 4.1.3.39), encoded by cjd:JJD26997_0727.

Genes: dba:Dbac_1405, dwd:DSCW_47150, cjd:JJD26997_1646, cjd:JJD26997_1250, crx:CRECT_1183, lagg:B0E33_10030, vei:Veis_0353, thd:BHV28_17330, cjd:JJD26997_0803, cjd:JJD26997_0727